A KEGG organism pathway
Organism: Bombella sp. ESL0368 (Prokaryotes > Bacteria > Alphaproteobacteria > Bombella)
The steps and any description are KEGG's general ones. This genome's genes are matched to them by orthology.

## Reaction sequence 1
Step 1: D-Fructose 6-phosphate => D-Glucosamine 6-phosphate. L-Glutamine + D-Fructose 6-phosphate <=> L-Glutamate + D-Glucosamine 6-phosphate (R00768, EC 2.6.1.16). Catalysed by glutamine---fructose-6-phosphate transaminase (isomerizing): glmS (GN304_04685).
Step 2: D-Glucosamine 6-phosphate => alpha-D-Glucosamine 1-phosphate. alpha-D-Glucosamine 1-phosphate <=> D-Glucosamine 6-phosphate (R02060, EC 5.4.2.10). Catalysed by phosphoglucosamine mutase: GN304_02585.
Step 3: alpha-D-Glucosamine 1-phosphate => N-Acetyl-alpha-D-glucosamine 1-phosphate. Acetyl-CoA + alpha-D-Glucosamine 1-phosphate <=> CoA + N-Acetyl-alpha-D-glucosamine 1-phosphate (R05332, EC 2.3.1.157). Catalysed by bifunctional UDP-N-acetylglucosamine pyrophosphorylase / glucosamine-1-phosphate N-acetyltransferase: glmU (GN304_04680).
Step 4: N-Acetyl-alpha-D-glucosamine 1-phosphate => UDP-N-acetyl-alpha-D-glucosamine. UTP + N-Acetyl-alpha-D-glucosamine 1-phosphate <=> Diphosphate + UDP-N-acetyl-alpha-D-glucosamine (R00416, EC 2.7.7.23). Catalysed by bifunctional UDP-N-acetylglucosamine pyrophosphorylase / glucosamine-1-phosphate N-acetyltransferase: glmU.
Step 5: UDP-N-acetyl-alpha-D-glucosamine => UDP-N-acetyl-3-(1-carboxyvinyl)-D-glucosamine. Phosphoenolpyruvate + UDP-N-acetyl-alpha-D-glucosamine <=> UDP-N-acetyl-3-(1-carboxyvinyl)-D-glucosamine + Orthophosphate (R00660, EC 2.5.1.7). Catalysed by UDP-N-acetylglucosamine 1-carboxyvinyltransferase: murA (GN304_01380).
Step 6: UDP-N-acetyl-3-(1-carboxyvinyl)-D-glucosamine => UDP-N-acetylmuramate. UDP-N-acetylmuramate + NAD+ <=> UDP-N-acetyl-3-(1-carboxyvinyl)-D-glucosamine + NADH + H+ (R03191, EC 1.3.1.98). Catalysed by UDP-N-acetylmuramate dehydrogenase: murB (GN304_05710). Alternatively: UDP-N-acetylmuramate + NADP+ <=> UDP-N-acetyl-3-(1-carboxyvinyl)-D-glucosamine + NADPH + H+ (R03192, EC 1.3.1.98). Catalysed by UDP-N-acetylmuramate dehydrogenase: murB.

## Reaction sequence 2
Step 1: D-Glucose 1-phosphate => dTDP-glucose. dTTP + D-Glucose 1-phosphate <=> Diphosphate + dTDP-glucose (R02328, EC 2.7.7.24). Catalysed by glucose-1-phosphate thymidylyltransferase: rfbA (GN304_08535).
Step 2: dTDP-glucose => dTDP-4-oxo-6-deoxy-D-glucose. dTDP-glucose <=> dTDP-4-oxo-6-deoxy-D-glucose + H2O (R06513, EC 4.2.1.46). Catalysed by dTDP-glucose 4,6-dehydratase: rfbB (GN304_08540).
Step 3: dTDP-4-oxo-6-deoxy-D-glucose <=> dTDP-4-dehydro-beta-L-rhamnose (R06514, EC 5.1.3.13). Catalysed by dTDP-4-dehydrorhamnose 3,5-epimerase: rfbC (GN304_08530).
Step 4: dTDP-4-dehydro-beta-L-rhamnose => dTDP-L-rhamnose. dTDP-L-rhamnose + NADP+ <=> dTDP-4-dehydro-beta-L-rhamnose + NADPH + H+ (R02777, EC 1.1.1.133). Catalysed by dTDP-4-dehydrorhamnose reductase: rfbD (GN304_08525).

## Reaction sequence 3
Step 1: D-Fructose 6-phosphate <=> D-Mannose 6-phosphate. D-Mannose 6-phosphate <=> D-Fructose 6-phosphate (R00772, EC 5.3.1.8). Catalysed by mannose-1-phosphate guanylyltransferase / mannose-6-phosphate isomerase: GN304_08545.
Step 2: D-Mannose 6-phosphate <=> D-Mannose 1-phosphate (R01818, EC 5.4.2.8). Catalysed by phosphomannomutase: GN304_05265.
Step 3: D-Mannose 1-phosphate => GDP-mannose. GTP + D-Mannose 1-phosphate <=> Diphosphate + GDP-mannose (R00885, EC 2.7.7.13). Catalysed by mannose-1-phosphate guanylyltransferase / mannose-6-phosphate isomerase: GN304_08545.

## Reaction sequence 4
Step 1: UDP-glucose => UDP-glucuronate. UDP-glucose + H2O + 2 NAD+ <=> UDP-glucuronate + 2 NADH + 2 H+ (R00286, EC 1.1.1.22). Catalysed by UDPglucose 6-dehydrogenase: GN304_08405.
Step 2: UDP-glucuronate <=> UDP-D-galacturonate (R01385, EC 5.1.3.6). Catalysed by UDP-glucuronate 4-epimerase: GN304_00330.

## Reaction sequence 5
Step 1: UDP-glucose <=> UDP-alpha-D-galactose (R00291, EC 5.1.3.2). Catalysed by UDP-glucose 4-epimerase: galE (GN304_03575).
Step 2: UDP-alpha-D-galactose <=> UDP-alpha-D-galactofuranose (R00505, EC 5.4.99.9). Catalysed by UDP-galactopyranose mutase: glf (GN304_07115).

## Reaction sequence 6 (genes listed for only part of it)
Step 1: D-Ribulose 5-phosphate => D-Arabinose 5-phosphate. D-Arabinose 5-phosphate <=> D-Ribulose 5-phosphate (R01530, EC 5.3.1.13). Catalysed by arabinose-5-phosphate isomerase: GN304_03365.
Step 2: D-Arabinose 5-phosphate => 3-Deoxy-D-manno-octulosonate 8-phosphate. 3-Deoxy-D-manno-octulosonate 8-phosphate + Orthophosphate <=> Phosphoenolpyruvate + D-Arabinose 5-phosphate + H2O (R03254, EC 2.5.1.55). Catalysed by 2-dehydro-3-deoxyphosphooctonate aldolase (KDO 8-P synthase): kdsA (GN304_04020).
Step 3: 3-Deoxy-D-manno-octulosonate 8-phosphate => 3-Deoxy-D-manno-octulosonate. Reaction R03350. No gene is listed for this step.
Step 4: 3-Deoxy-D-manno-octulosonate => CMP-3-deoxy-D-manno-octulosonate. CTP + 3-Deoxy-D-manno-octulosonate <=> Diphosphate + CMP-3-deoxy-D-manno-octulosonate (R03351, EC 2.7.7.38). Catalysed by 3-deoxy-manno-octulosonate cytidylyltransferase (CMP-KDO synthetase): GN304_03880.

## Reaction sequence 7 (genes listed for only part of it)
Step 1: Sedoheptulose 7-phosphate => D-glycero-beta-D-manno-Heptose 7-phosphate. Reaction R05645. No gene is listed for this step.
Step 2: D-glycero-beta-D-manno-Heptose 7-phosphate => D-glycero-beta-D-manno-Heptose 1,7-bisphosphate. ATP + D-glycero-beta-D-manno-Heptose 7-phosphate <=> ADP + D-glycero-beta-D-manno-Heptose 1,7-bisphosphate (R05646, EC 2.7.1.167). Catalysed by D-beta-D-heptose 7-phosphate kinase / D-beta-D-heptose 1-phosphate adenosyltransferase: rfaE2 (GN304_03315).
Step 3: D-glycero-beta-D-manno-Heptose 1,7-bisphosphate => D-glycero-beta-D-manno-Heptose 1-phosphate. Reaction R05647. No gene is listed for this step.
Step 4: D-glycero-beta-D-manno-Heptose 1-phosphate => ADP-D-glycero-beta-D-manno-heptose. ATP + D-glycero-beta-D-manno-Heptose 1-phosphate <=> Diphosphate + ADP-D-glycero-beta-D-manno-heptose (R05644, EC 2.7.7.70). Catalysed by D-beta-D-heptose 7-phosphate kinase / D-beta-D-heptose 1-phosphate adenosyltransferase: rfaE2.
Step 5: ADP-D-glycero-beta-D-manno-heptose <=> ADP-L-glycero-beta-D-manno-heptose (R05176, EC 5.1.3.20). Catalysed by ADP-L-glycero-D-manno-heptose 6-epimerase: rfaD (GN304_00270).

## Reaction sequence 8 (genes listed for only part of it)
Step 1: alpha-D-Glucose => alpha-D-Glucose 6-phosphate. ATP + alpha-D-Glucose <=> ADP + alpha-D-Glucose 6-phosphate (R01786, EC 2.7.1.2). Catalysed by glucokinase: glk (GN304_04590).
Step 2: alpha-D-Glucose 6-phosphate => D-Glucose 1-phosphate. Reaction R00959. No gene is listed for this step.
Step 3: D-Glucose 1-phosphate => UDP-glucose. UTP + D-Glucose 1-phosphate <=> Diphosphate + UDP-glucose (R00289, EC 2.7.7.9). Catalysed by UTP--glucose-1-phosphate uridylyltransferase: galU (GN304_05270).

## Further reactions
UDP-2-acetamido-2-deoxy-alpha-D-ribo-hex-3-uluronate => UDP-2-acetamido-3-amino-2,3-dideoxy-alpha-D-glucuronate. UDP-2-acetamido-2-deoxy-alpha-D-ribo-hex-3-uluronate + L-Glutamate <=> UDP-2-acetamido-3-amino-2,3-dideoxy-alpha-D-glucuronate + 2-Oxoglutarate (R10141, EC 2.6.1.98). Catalysed by UDP-2-acetamido-2-deoxy-ribo-hexuluronate aminotransferase: GN304_03675.
alpha-D-Glucose 6-phosphate <=> D-Fructose 6-phosphate (R13199, EC 5.3.1.9). Catalysed by transaldolase / glucose-6-phosphate isomerase: GN304_02620.
UDP-L-arabinose <=> UDP-L-arabinofuranose (R09009, EC 5.4.99.9). Catalysed by UDP-galactopyranose mutase: glf.
D-Fructose => D-Fructose 6-phosphate. ATP + D-Fructose <=> ADP + D-Fructose 6-phosphate (R00760, EC 2.7.1.4). Catalysed by fructokinase: GN304_00130.

This pathway is Biosynthesis of nucleotide sugars - Bombella sp. ESL0368.
KEGG pathway bob01250
Class: Pathway map

## Modules complete in this genome
dTDP-L-Rha biosynthesis, Glc-1P => dTDP-L-Rha (M00793)
UDP-GlcNAc biosynthesis, prokaryotes, Fru-6P => UDP-GlcNAc (M00909)
UDP-MurNAc biosynthesis, Fru-6P => UDP-MurNAc (M00995)
UDP-GlcA/GalA biosynthesis, UDP-Glc => UDP-GlcA => UDP-GalA (M00999)
UDP-Galf biosynthesis, UDP-Glc => UDP-Galf (M01004)
GDP-Man biosynthesis, Fru-6P => GDP-Man (M01000)
